Degradation of aromatic compounds - Hydrogenovibrio thermophilus
KEGG pathway htr01220
Organism: Hydrogenovibrio thermophilus (Prokaryotes > Bacteria > other Gammaproteobacteria > Hydrogenovibrio)
The steps and any description are KEGG's general ones. This genome's genes are matched to them by orthology.
Class: Pathway map

[Reactions]
2-Carboxy-2,5-dihydro-5-oxofuran-2-acetate => 2-Oxo-2,3-dihydrofuran-5-acetate. 2-Carboxy-2,5-dihydro-5-oxofuran-2-acetate <=> 2-Oxo-2,3-dihydrofuran-5-acetate + CO2 (R03470, EC 4.1.1.44). Catalysed by 4-carboxymuconolactone decarboxylase: EPV75_01165.
1-Hydroxymethylnaphthalene => 1-Naphthaldehyde. 1-Hydroxymethylnaphthalene + NAD+ <=> 1-Naphthaldehyde + NADH + H+ (R06917, EC 1.1.1.1). Catalysed by S-(hydroxymethyl)glutathione dehydrogenase / alcohol dehydrogenase: EPV75_06280.
(2-Naphthyl)methanol => 2-Naphthaldehyde. (2-Naphthyl)methanol + NAD+ <=> 2-Naphthaldehyde + NADH + H+ (R06927, EC 1.1.1.1). Catalysed by S-(hydroxymethyl)glutathione dehydrogenase / alcohol dehydrogenase: EPV75_06280.
